16bestgem Phytophthora infestans: pyrimidine deoxyribonucleosides salvage
Organism: Phytophthora infestans
4 reactions and 15 genes.

1. Deoxycytidine aminohydrolase (CYTIDEAM-RXN)
   H+ + H2O + 2'-deoxycytidine -> 2'-deoxyuridine + ammonium  (cytosol)
   Genes: (PITG_21913T0 and PITG_17627T0 and PITG_19824T0) or (PITG_04539T0) or (PITG_10446T0) or (PITG_01351T0 and PITG_10446T0)

2. ATP:deoxyuridine 5'-phosphotransferase (DURIDKI-RXN)
   2'-deoxyuridine + ATP -> H+ + dUMP + ADP  (cytosol)
   Genes: PITG_01742T0

3. 5,10-Methylenetetrahydrofolate:dUMP C-methyltransferase (THYMIDYLATESYN-RXN)
   a 5,10-methylenetetrahydrofolate + dUMP -> dTMP + a 7,8-dihydrofolate  (cytosol)
   Genes: (PITG_03499T0) or (PITG_06749T0) or (PITG_08393T0) or (PITG_01970T0) or (PITG_12050T0) or (PITG_13312T0) or (PITG_00027T0) or (PITG_17295T0)

4. ATP:thymidine 5'-phosphotransferase (THYKI-RXN)
   thymidine + ATP -> H+ + dTMP + ADP  (cytosol)
   Genes: PITG_01742T0

Genes: PITG_21913T0, PITG_17627T0, PITG_19824T0, PITG_04539T0, PITG_10446T0, PITG_01351T0, PITG_01742T0, PITG_03499T0, PITG_06749T0, PITG_08393T0, PITG_01970T0, PITG_12050T0, PITG_13312T0, PITG_00027T0, PITG_17295T0